One subsystem of LPL_RA8 (Devlin-Moyer/macaw), a genome-scale metabolic model of Lactiplantibacillus plantarum WCFS1: 6 reactions and 8 genes.

- 2-phospho-D-glycerate <=> phosphoenolpyruvate + H2O in the system. enolase;phosphoglycerate enolase;phosphopyruvate hydratase (EC 4.2.1.11), encoded by lp_0792 or lp_1920.
- ADP + phosphoenolpyruvate + H+ => ATP + pyruvate in the system. pyruvate kinase (EC 2.7.1.40), encoded by lp_1897.
- D-erythrose 4-phosphate + D-xylulose 5-phosphate <=> beta-D-fructofuranose 6-phosphate + D-glyceraldehyde 3-phosphate in the system. transketolase;D-fructose 6-phosphate:D-glyceraldehyde-3-phosphate glycolaldehydetransferase (EC 2.2.1.1), encoded by lp_1083 or lp_3135 or lp_3538.
- Sedoheptulose7-phosphate + D-glyceraldehyde 3-phosphate <=> ribose-5-phosphate + D-xylulose 5-phosphate in the system. sedoheptulose-7-phosphate:D-glyceraldehyde-3-phosphate glycoaldehyde transferase;transketolase (EC 2.2.1.1), encoded by lp_1083 or lp_3135 or lp_3538.
- ribose-5-phosphate <=> D-ribulose 5-phosphate in the system. ribose-5-phosphate isomerase A;ribose 5-phosphate isomerase (EC 5.3.1.6), encoded by lp_0602.
- D-ribulose 5-phosphate <=> D-xylulose 5-phosphate in the system. ribulose phosphate 3-epimerase;ribulose-phosphate 3-epimerase;pentose-5-phosphate 3-epimerase (EC 5.1.3.1), encoded by lp_1621.

Subsystem: Rubisco shunt